Fatty acid biosynthesis in Homo sapiens
Subsystem of blankName (saracardoso/Metabolic_Models), a genome-scale metabolic model of Homo sapiens. It holds 62 reactions and 22 genes.

1. MAR00709, EC 3.1.2.2, 3.1.2.22
   H2O + palmitoyl-CoA => CoA + H+ + palmitate  (peroxisome)
   Genes: ACOT7 or ACOT2 or PPT1 or BAAT or ACOT4 or ACOT1 or ACOT6 or PPT2 or EGFL8
   Evidence: PMID 10092594, 6151837 Closed in the default model.

2. MAR02172, EC 3.1.2.14, 3.1.2.21
   dodecanoyl-[ACP] + H2O => [ACP] + H+ + lauric acid  (cytosol)
   Genes: OLAH or FASN Closed in the default model.

3. MAR02150, EC 2.3.1.85
   [ACP] + acetyl-CoA => acetyl-[ACP] + CoA  (cytosol)
   Genes: FASN
   Evidence: PMID 11750882, 4452359, 6137188, 7567999, 7834997, 8962082 Closed in the default model.

4. MAR02151, EC 2.3.1.85, 2.3.1.39
   [ACP] + malonyl-CoA => CoA + malonyl-[ACP]  (cytosol)
   Genes: MCAT or FASN
   Evidence: PMID 11750882, 12882974, 4452359, 6137188, 7567999, 7834997, 8962082 Closed in the default model.

5. 3-Oxoacyl-Acp Synthase, Mitochondrial Polyunsaturated Fatty Acid Biosynthesis, EC 2.3.1.85
   H+ + hexadecanoyl-[ACP] + malonyl-[ACP] => [ACP] + CO2 + 3-Oxostearoyl-ACP  (cytosol)
   Genes: OXSM
   Evidence: PMID 11750882, 4452359, 6137188, 7567999, 7834997, 8962082 Closed in the default model.

6. Fatty Acid Synthase Polyunsaturated Fatty Acid Biosynthesis, EC 2.3.1.85
   H+ + NADPH + 3-Oxostearoyl-ACP => NADP+ + 3-Hydroxystearoyl-ACP  (cytosol)
   Genes: FASN
   Evidence: PMID 11750882, 4452359, 6137188, 7567999, 7834997, 8962082 Closed in the default model.

7. Fatty Acid Synthase Polyunsaturated Fatty Acid Biosynthesis, EC 2.3.1.85
   3-Hydroxystearoyl-ACP => H2O + (2E)-Octadecenoyl-ACP  (cytosol)
   Genes: FASN
   Evidence: PMID 7567999 Closed in the default model.

8. Fatty Acid Synthase Polyunsaturated Fatty Acid Biosynthesis, EC 2.3.1.85
   H+ + NADPH + (2E)-Octadecenoyl-ACP => NADP+ + Stearoyl-ACP  (cytosol)
   Genes: FASN
   Evidence: PMID 7567999 Closed in the default model.

9. Oleoyl-Acp Hydrolase, EC 2.3.1.85
   H2O + Stearoyl-ACP => [ACP] + H+ + stearate  (cytosol)
   Genes: OLAH
   Evidence: PMID 7567999 Closed in the default model.

10. MAR02177, EC 3.1.2.14, 2.3.1.85
   H2O + tetradecanoyl-[ACP] => [ACP] + H+ + myristic acid  (cytosol)
   Genes: OLAH or FASN Closed in the default model.

11. MAR02182, EC 3.1.2.14, 2.3.1.85
   H2O + hexadecanoyl-[ACP] => [ACP] + H+ + palmitate  (cytosol)
   Genes: OLAH or FASN
   Evidence: PMID 7567999 Closed in the default model.

12. Fas180, EC 2.7.1.91
   3 H+ + malonyl-CoA + 2 NADPH + palmitate => CO2 + CoA + H2O + 2 NADP+ + stearate  (cytosol)
   Evidence: PMID 22041191 Closed in the default model.

13. MAR02248, EC 3.1.2.14, 2.3.1.85
   H2O + tridecanoyl-[ACP] => [ACP] + H+ + tridecylic acid  (cytosol)
   Genes: OLAH or FASN Closed in the default model.

14. MAR02253, EC 3.1.2.14, 2.3.1.85
   H2O + pentadecanoyl-[ACP] => [ACP] + H+ + pentadecylic acid  (cytosol)
   Genes: OLAH or FASN Closed in the default model.

15. MAR02258, EC 3.1.2.14, 2.3.1.85
   H2O + heptadecanoyl-[ACP] => [ACP] + H+ + margaric acid  (cytosol)
   Genes: OLAH or FASN Closed in the default model.

16. Fatty Acyl Coenzyme A Desaturase (N-C18:2CoA -> N-C18:3CoA), EC 1.14.19.1
   H+ + linolenoyl-CoA + NADH + O2 => (6Z,9Z,12Z,15Z)-octadecatetraenoyl-CoA + 2 H2O + NAD+  (cytosol)
   Genes: FADS2 Closed in the default model.

17. Fatty-Acyl Coenzyme A Elongation (N-C20:4CoA), EC 2.3.1.86
   (6Z,9Z,12Z,15Z)-octadecatetraenoyl-CoA + 5 H+ + malonyl-CoA + 4 NADPH + O2 => (8Z,11Z,14Z,17Z)-eicosatetraenoyl-CoA + CO2 + CoA + 3 H2O + 4 NADP+  (cytosol)
   Genes: ELOVL5 or ELOVL4 or ELOVL6 or ELOVL2
   Evidence: PMID 11138005, 15189125 Closed in the default model.

18. Fatty Acyl Coenzyme A Desaturase (N-C20:4CoA -> N-C20:5CoA), EC 1.14.19.1
   (8Z,11Z,14Z,17Z)-eicosatetraenoyl-CoA + H+ + NADH + O2 => (5Z,8Z,11Z,14Z,17Z)-eicosapentaenoyl-CoA + 2 H2O + NAD+  (cytosol)
   Genes: FADS1 Closed in the default model.

19. Fatty-Acyl Coenzyme A Elongation (N-C20:5CoA), EC 2.3.1.86
   (5Z,8Z,11Z,14Z,17Z)-eicosapentaenoyl-CoA + 5 H+ + malonyl-CoA + 4 NADPH + O2 => (7Z,10Z,13Z,16Z,19Z)-docosapentaenoyl-CoA + CO2 + CoA + 3 H2O + 4 NADP+  (cytosol)
   Genes: ELOVL5 or ELOVL4 or ELOVL6 or ELOVL2
   Evidence: PMID 11138005, 15189125 Closed in the default model.

20. Fatty Acyl Coenzyme A Desaturase (N-C18:2CoA -> N-C18:3CoA), EC 1.14.99.25
   H+ + linoleoyl-CoA + NADH + O2 => gamma-linolenoyl-CoA + 2 H2O + NAD+  (cytosol)
   Genes: FADS2 or FADS1

21. Fatty-Acyl Coenzyme A Elongation (N-C18:3CoA), EC 2.3.1.86
   gamma-linolenoyl-CoA + 5 H+ + malonyl-CoA + 4 NADPH + O2 => CO2 + CoA + dihomo-gamma-linolenoyl-CoA + 3 H2O + 4 NADP+  (cytosol)
   Genes: ELOVL5 or ELOVL4 or ELOVL6 or ELOVL2
   Evidence: PMID 11138005, 15189125 Closed in the default model.

22. Fatty Acyl Coenzyme A Desaturase (N-C20:3CoA -> N-C20:4CoA), EC 1.14.19.1
   dihomo-gamma-linolenoyl-CoA + H+ + NADH + O2 => arachidonyl-CoA + 2 H2O + NAD+  (cytosol)
   Genes: FADS1 Closed in the default model.

23. Fatty-Acyl Coenzyme A Elongation (N-C20:4CoA), EC 2.3.1.86
   arachidonyl-CoA + 5 H+ + malonyl-CoA + 4 NADPH + O2 => (7Z,10Z,13Z,16Z)-docosatetraenoyl-CoA + CO2 + CoA + 3 H2O + 4 NADP+  (cytosol)
   Genes: ELOVL5 or ELOVL4 or ELOVL6 or ELOVL2
   Evidence: PMID 11138005, 15189125 Closed in the default model.

24. Fatty Acyl Coenzyme A Desaturase (N-C22:4CoA -> N-C22:5CoA), EC 1.14.19.1
   H+ + NADH + O2 + (7Z,10Z,13Z,16Z)-docosatetraenoyl-CoA => (4Z,7Z,10Z,13Z,16Z)-docosapentaenoyl-CoA + 2 H2O + NAD+  (peroxisome)

25. Fatty Acyl Coenzyme A Desaturase (N-C22:5CoA -> N-C22:6CoA), EC 1.14.19.1
   H+ + NADH + O2 + (7Z,10Z,13Z,16Z,19Z)-docosapentaenoyl-CoA => (4Z,7Z,10Z,13Z,16Z,19Z)-docosahexaenoyl-CoA + 2 H2O + NAD+  (peroxisome)

26. Fatty Acyl Coenzyme A Synthase (N-C8:0CoA), Lumped Reaction, EC 2.3.1.86
   acetyl-CoA + 9 H+ + 3 malonyl-CoA + 6 NADPH => 3 CO2 + 3 CoA + 3 H2O + 6 NADP+ + octanoyl-CoA  (cytosol)
   Genes: FASN
   Evidence: PMID 11756679, 15507492, 2669958 Closed in the default model.

27. Fatty Acyl Coenzyme A Synthase (N-C10:0CoA), EC 2.3.1.86
   3 H+ + malonyl-CoA + 2 NADPH + octanoyl-CoA => CO2 + CoA + decanoyl-CoA + H2O + 2 NADP+  (cytosol)
   Evidence: PMID 11756679, 15507492, 2669958 Closed in the default model.

28. Fatty-Acyl Coenzyme A Synthase (N-C12:0CoA), EC 2.3.1.86
   decanoyl-CoA + 3 H+ + malonyl-CoA + 2 NADPH => CO2 + CoA + H2O + lauroyl-CoA + 2 NADP+  (cytosol)
   Evidence: PMID 11756679, 15507492 Closed in the default model.

29. Fatty-Acyl Coenzyme A Synthase (N-C14:0CoA), EC 2.3.1.86
   3 H+ + lauroyl-CoA + malonyl-CoA + 2 NADPH => CO2 + CoA + H2O + myristoyl-CoA + 2 NADP+  (cytosol)
   Evidence: PMID 11756679, 15507492, 2669958

30. Fatty-Acyl Coenzyme A Synthase (N-C16:0CoA), EC 2.3.1.86
   3 H+ + malonyl-CoA + myristoyl-CoA + 2 NADPH => CO2 + CoA + H2O + 2 NADP+ + palmitoyl-CoA  (cytosol)
   Evidence: PMID 11756679, 15507492, 2669958 Closed in the default model.

31. Palmitoyl Coenzyme A Desaturase (N-C16:0CoA -> N-C16:1CoA), EC 1.14.19.1
   H+ + NADH + O2 + palmitoyl-CoA => 2 H2O + NAD+ + palmitoleoyl-CoA  (cytosol)
   Genes: SCD
   Evidence: PMID 14967823

32. RE3241C, EC 2.3.1.16
   H+ + malonyl-CoA + palmitoleoyl-CoA => CO2 + CoA + 3-Oxo-Cis-9-Octadecenoyl Coenzyme A  (cytosol)
   Genes: ELOVL5 or ELOVL4 or ELOVL6 or ELOVL2
   Evidence: PMID 10970790 Closed in the default model.

33. RE3242C, EC 2.3.1.16
   H+ + NADPH + 3-Oxo-Cis-9-Octadecenoyl Coenzyme A => NADP+ + 3(S)-Hydroxy-Cis-9-Octadecenoyl Coenzyme A  (cytosol)
   Evidence: PMID 10970790 Closed in the default model.

34. RE3243C, EC 4.2.1.17
   3(S)-Hydroxy-Cis-9-Octadecenoyl Coenzyme A => H2O + Trans,Cis-2,9-Octadecadienoyl Coenzyme A  (cytosol)
   Evidence: PMID 10970790, 11567032, 2114179 Closed in the default model.

35. RE3244C, EC 5.1.99.4
   H+ + NADPH + Trans,Cis-2,9-Octadecadienoyl Coenzyme A => NADP+ + oleoyl-CoA  (cytosol)
   Evidence: PMID 10970790 Closed in the default model.

36. Fatty Acyl Coenzyme A Desaturase (N-C18:1CoA -> N-C18:2CoA), EC 1.14.99.25
   H+ + NADH + O2 + oleoyl-CoA => (6Z,9Z)-octadecadienoyl-CoA + 2 H2O + NAD+  (cytosol)
   Genes: FADS2 Closed in the default model.

37. Fatty-Acyl Coenzyme A Synthase (N-C18:0CoA), EC 2.3.1.86
   3 H+ + malonyl-CoA + 2 NADPH + palmitoyl-CoA => CO2 + CoA + H2O + 2 NADP+ + stearoyl-CoA  (cytosol)
   Evidence: PMID 11756679, 15507492, 2669958 Closed in the default model.

38. Stearoyl Coenzyme A Desaturase (N-C18:0CoA -> N-C18:1CoA), EC 1.14.19.1
   H+ + NADH + O2 + stearoyl-CoA => 2 H2O + NAD+ + oleoyl-CoA  (cytosol)
   Genes: SCD
   Evidence: PMID 14967823 Closed in the default model.

39. Stearoyl Coenzyme A Desaturase (N-C18:0CoA -> N-C18:1CoA), EC 1.14.19.1
   H+ + NADH + O2 + stearoyl-CoA => 2 H2O + NAD+ + 11-Octadecenoyl Coenzyme A  (cytosol)
   Genes: SCD
   Evidence: PMID 14967823

40. Fatty Acyl Coenzyme A Desaturase (N-C18:1CoA -> N-C18:2CoA), EC 1.14.19.1
   H+ + NADH + O2 + 11-Octadecenoyl Coenzyme A => (6Z,9Z)-octadecadienoyl-CoA + 2 H2O + NAD+  (cytosol)
   Genes: FADS2

41. Stearoyl Coenzyme A Desaturase (N-C18:0CoA -> N-C18:1CoA), EC 1.14.19.1
   H+ + NADH + O2 + stearoyl-CoA => (2E)-octadecenoyl-CoA + 2 H2O + NAD+  (cytosol)
   Genes: SCD
   Evidence: PMID 14967823 Closed in the default model.

42. Fatty Acyl Coenzyme A Desaturase (N-C18:1CoA -> N-C18:2CoA), EC 1.14.99.25
   (2E)-octadecenoyl-CoA + H+ + NADH + O2 => (6Z,9Z)-octadecadienoyl-CoA + 2 H2O + NAD+  (cytosol)
   Genes: FADS2 Closed in the default model.

43. Desaturation of Myristic Acid to 9-Tetradecenoic Acid, EC 1.14.19.1
   H+ + myristoyl-CoA + NADH + O2 => 2 H2O + NAD+ + Tetradecenoyl Coenzyme A (N-C14:1)  (cytosol)
   Genes: FADS2 Closed in the default model.

44. B-Ketoacyl Synthetase (Palmitate, N-C16:0), EC 2.3.1.85
   acetyl-CoA + 20 H+ + 7 malonyl-CoA + 14 NADPH => 7 CO2 + 8 CoA + 6 H2O + 14 NADP+ + palmitate  (cytosol)
   Evidence: PMID 11756679, 15507492, 2669958 Closed in the default model.

45. (3R)-3-Hydroxytetradecanoyl-[Acyl-Carrier-Protein]:NADP+ Oxidoreductase Fatty Acid Biosynthesis, EC 2.3.1.85
   HMA + NADP+ => 3-oxotetradecanoyl-[ACP] + H+ + NADPH  (cytosol)
   Genes: FASN
   Evidence: PMID 11750882, 4452359, 6137188, 7567999, 7834997, 8962082 Closed in the default model.

46. RE0569E
   H+ + malonyl-CoA + eicosanoyl-CoA => CO2 + CoA + 3-oxodocosanoyl-CoA  (extracellular)
   Genes: LOXL2
   Evidence: PMID 10479480 Closed in the default model.

47. RE3241R, EC 2.3.1.16
   H+ + malonyl-CoA + palmitoleoyl-CoA => CO2 + CoA + 3-Oxo-Cis-9-Octadecenoyl Coenzyme A  (endoplasmic reticulum)
   Genes: ELOVL5 or ELOVL1 or ELOVL6 or ELOVL2
   Evidence: PMID 10970790 Closed in the default model.

48. RE3242R, EC 4.2.1.17
   H+ + NADPH + 3-Oxo-Cis-9-Octadecenoyl Coenzyme A => NADP+ + 3(S)-Hydroxy-Cis-9-Octadecenoyl Coenzyme A  (endoplasmic reticulum)
   Genes: ELOVL1
   Evidence: PMID 10970790 Closed in the default model.

49. RE3243R, EC 4.2.1.17
   3(S)-Hydroxy-Cis-9-Octadecenoyl Coenzyme A => H2O + Trans,Cis-2,9-Octadecadienoyl Coenzyme A  (endoplasmic reticulum)
   Genes: ELOVL1
   Evidence: PMID 10970790, 11567032, 2114179 Closed in the default model.

50. RE3244R
   H+ + NADPH + Trans,Cis-2,9-Octadecadienoyl Coenzyme A => NADP+ + oleoyl-CoA  (endoplasmic reticulum)
   Genes: ELOVL1
   Evidence: PMID 10970790 Closed in the default model.

51. RE3224R
   H+ + malonyl-CoA + oleoyl-CoA => CO2 + CoA + 3-oxo-11-cis-eicosenoyl-CoA  (endoplasmic reticulum)
   Genes: ELOVL5 or ELOVL1 or ELOVL6 or ELOVL2
   Evidence: PMID 10970790 Closed in the default model.

52. RE3227R
   H+ + NADPH + 3-oxo-11-cis-eicosenoyl-CoA => NADP+ + 3(S)-hydroxy-11-cis-eicosenoyl-CoA  (endoplasmic reticulum)
   Genes: ELOVL1
   Evidence: PMID 10970790 Closed in the default model.

53. RE3228R
   3(S)-hydroxy-11-cis-eicosenoyl-CoA => H2O + trans,cis-2,11-eicosadienoyl-CoA  (endoplasmic reticulum)
   Genes: ELOVL1
   Evidence: PMID 10970790 Closed in the default model.

54. RE3229R
   H+ + NADPH + trans,cis-2,11-eicosadienoyl-CoA => (11Z)-eicosenoyl-CoA + NADP+  (endoplasmic reticulum)
   Genes: ELOVL1
   Evidence: PMID 10970790 Closed in the default model.

55. RE3225R
   (11Z)-eicosenoyl-CoA + H+ + malonyl-CoA => CO2 + CoA + 3-oxo-13cis-docosenoyl-CoA  (endoplasmic reticulum)
   Genes: ELOVL5 or ELOVL1 or ELOVL6 or ELOVL2
   Evidence: PMID 10970790 Closed in the default model.

56. RE3230R
   H+ + NADPH + 3-oxo-13cis-docosenoyl-CoA => NADP+ + 3(S)-hydroxy-13-cis-docosenoyl-CoA  (endoplasmic reticulum)
   Genes: ELOVL1
   Evidence: PMID 10970790 Closed in the default model.

57. RE3231R
   3(S)-hydroxy-13-cis-docosenoyl-CoA => H2O + trans,cis-2,13-docosadienoyl-CoA  (endoplasmic reticulum)
   Genes: ELOVL1
   Evidence: PMID 10970790 Closed in the default model.

58. RE3232R
   H+ + NADPH + trans,cis-2,13-docosadienoyl-CoA => (13Z)-docosenoyl-CoA + NADP+  (endoplasmic reticulum)
   Genes: ELOVL1
   Evidence: PMID 10970790 Closed in the default model.

59. RE3226R
   (13Z)-docosenoyl-CoA + H+ + malonyl-CoA => CO2 + CoA + 3-oxo-cis-15-tetracosaenoyl-CoA  (endoplasmic reticulum)
   Genes: ELOVL5 or ELOVL1 or ELOVL6 or ELOVL2
   Evidence: PMID 10970790 Closed in the default model.

60. RE3234R, EC 1.1.1.35
   H+ + NADPH + 3-oxo-cis-15-tetracosaenoyl-CoA => NADP+ + 3(S)-hydroxy-cis-15-tetracosaenoyl-CoA  (endoplasmic reticulum)
   Genes: ELOVL1
   Evidence: PMID 10970790 Closed in the default model.

61. RE3235R, EC 1.1.1.35
   3(S)-hydroxy-cis-15-tetracosaenoyl-CoA => H2O + trans,cis-2,15-tetracosadienoyl-CoA  (endoplasmic reticulum)
   Genes: ELOVL1
   Evidence: PMID 10970790 Closed in the default model.

62. RE3236R
   H+ + NADPH + trans,cis-2,15-tetracosadienoyl-CoA => (15Z)-tetracosenoyl-CoA + NADP+  (endoplasmic reticulum)
   Genes: ELOVL1
   Evidence: PMID 10970790 Closed in the default model.

Genes: ACOT7, ACOT2, PPT1, BAAT, ACOT4, ACOT1, ACOT6, PPT2, EGFL8, FASN, MCAT, OLAH, SCD, FADS2, FADS1, ELOVL5, ELOVL4, ELOVL6, ELOVL2, OXSM, LOXL2, ELOVL1